AGORA2 Escherichia coli KTE146: Phenylalanine metabolism
Organism: Escherichia coli KTE146
32 reactions and 36 genes.

reaction | equation | compartment | EC | gene rule | PMID
3HCINNMH: 3-hydroxycinnamate hydroxylase | 3-hydroxycinnamic acid + H+ + NADH + O2 -> 2,3-dihydroxicinnamic acid + H2O + NAD+ | cytosol | 1.14.13.- | A311_RS19615 | -
DHCINDO: 2,3-dihydroxycinnamate 1,2-dioxygenase | 2,3-dihydroxicinnamic acid + O2 -> H+ + 2-hydroxy-6-ketononatrienedioate | cytosol | 1.13.11.16 | A311_RS19610 | -
HKNTDH: 2-hydroxy-6-ketononotrienedioate hydrolase | H2O + 2-hydroxy-6-ketononatrienedioate -> Fumarate + H+ + 2-Oxopent-4-enoate | cytosol | 3.7.1.14 | A311_RS19605 | -
OP4ENH: 2-oxopent-4-enoate hydratase | H2O + 2-Oxopent-4-enoate -> 4-Hydroxy-2-oxopentanoate | cytosol | 4.2.1.80 | A311_RS19600 or WP_001601721.1 | -
HOPNTAL: 4-hydroxy-2-oxopentanoate aldolase | 4-Hydroxy-2-oxopentanoate -> Acetaldehyde + Pyruvate | cytosol | 4.1.3.39 | (WP_001013507.1 or A311_RS19590) or (A311_RS19590 or WP_001013507.1) | -
3HPPPNH: 3-(3-hydroxy-phenyl)propionate hydroxylase | 3-(3-hydroxy-phenyl)propionate + H+ + NADH + O2 -> 3-(2,3-Dihydroxyphenyl)propanoate + H2O + NAD+ | cytosol | 1.14.13.- | A311_RS19615 | -
HPPPNDO: 2,3-dihydroxypheylpropionate 1,2-dioxygenase | 3-(2,3-Dihydroxyphenyl)propanoate + O2 -> H+ + 2-Hydroxy-6-oxonona-2,4-diene-1,9-dioate | cytosol | 1.13.11.16 | A311_RS19610 | -
HKNDDH: 2-hydroxy-6-ketonona-2,4-dienedioic acid hydrolase | H2O + 2-Hydroxy-6-oxonona-2,4-diene-1,9-dioate -> H+ + 2-Oxopent-4-enoate + Succinate | cytosol | 3.7.1.- | A311_RS19605 | -
CINNDO: Cinnamate dioxygenase | trans-Cinnamate + H+ + NADH + O2 -> cis-3-(3-carboxyethenyl)-3,5-cyclohexadiene-1,2-diol + NAD+ | cytosol | 1.14.12.19, 1.14.12.- | A311_RS08430 or A311_RS08425 | -
DHCIND: 2,3-dihydroxycinnamate dehydrogenase | cis-3-(3-carboxyethenyl)-3,5-cyclohexadiene-1,2-diol + NAD+ -> 2,3-dihydroxicinnamic acid + H+ + NADH | cytosol | 1.3.1.87 | A311_RS08415 | -
DDPA: 3-deoxy-D-arabino-heptulosonate 7-phosphate synthetase | D-Erythrose 4-phosphate + H2O + Phosphoenolpyruvate -> 2-Dehydro-3-deoxy-D-arabino-heptonate 7-phosphate + phosphate | cytosol | 4.1.2.15 | unknown gene and (A311_RS08145 or A311_RS12715 or A311_RS17730) and unknown gene | -
DHQS: 3-dehydroquinate synthase | 2-Dehydro-3-deoxy-D-arabino-heptonate 7-phosphate -> 3-Dehydroquinate + phosphate | cytosol | 4.2.3.4 | A311_RS03255 or WP_000439850.1 | -
DHQTi: 3-dehydroquinate dehydratase, irreversible | 3-Dehydroquinate -> 3-Dehydroshikimate + H2O | cytosol | 4.2.1.10 | A311_RS12770 | -
SHK3Dr: shikimate dehydrogenase | 3-Dehydroshikimate + H+ + NADPH <-> NADP+ + Shikimate | cytosol | 1.1.1.25 | A311_RS03720 or A311_RS12775 or WP_001603884.1 or WP_001602623.1 | -
SHK3OR: shikimate:NAD+ 3-oxidoreductase | NAD+ + Shikimate <-> 3-Dehydroshikimate + H+ + NADH | cytosol | - | WP_001602623.1 | -
SHKK: shikimate kinase | ATP + Shikimate -> ADP + H+ + Shikimate 5-phosphate | cytosol | 2.7.1.71 | 1182725.3.4410_1.peg | -
PSCVT: 3-phosphoshikimate 1-carboxyvinyltransferase | Phosphoenolpyruvate + Shikimate 5-phosphate <-> 5-O-(1-Carboxyvinyl)-3-phosphoshikimate + phosphate | cytosol | 2.5.1.19 | 1182725.3.1558.peg | -
CHORS: chorismate synthase | 5-O-(1-Carboxyvinyl)-3-phosphoshikimate -> chorismate + phosphate | cytosol | 4.2.3.5 | 1182725.3.3091.peg | -
CHORM: chorismate mutase | chorismate -> Prephenate | cytosol | 5.4.99.5 | 1182725.3.3345_10_13.peg or 1182725.3.3346_10_23.peg | -
LAGAT: L-arogenate aminotransferase | L-Arogenate + 2-Oxoglutarate <-> L-glutamate + Prephenate | cytosol | - | A311_RS04710 or WP_001309772.1 | -
PHETA1: Phenylalanine Transaminase | 2-Oxoglutarate + L-phenylalanine <-> L-glutamate + keto-phenylpyruvate | cytosol | 2.6.1.1, 2.6.1.42, 2.6.1.5, 2.6.1.57, 2.6.1.58, 2.6.1.9 | 1182725.3.1578_21.peg or 1182725.3.2135_21.peg or 1182725.3.2717_20.peg or 1182725.3.460_21.peg or 1182725.3.83_16.peg | -
LARGNAT: L-arogenate:2-oxoglutarate aminotransferase | L-Arogenate + Oxaloacetate <-> L-aspartate + Prephenate | cytosol | 2.6.1.57 | 1182725.3.1578_21.peg or 1182725.3.2135_21.peg or 1182725.3.2717_20.peg or 1182725.3.460_21.peg or 1182725.3.83_16.peg | -
PPNDH: prephenate dehydratase | H+ + Prephenate -> CO2 + H2O + keto-phenylpyruvate | cytosol | 4.2.1.51 | 1182725.3.3345_10_13.peg | -
QUI3OR: L-quinate:NADP+ 3-oxidoreductase | NADP+ + Quinate <-> 3-Dehydroquinate + H+ + NADPH | cytosol | - | WP_001602623.1 | -
QUI5OR: Quinate:NAD+ 5-oxidoreductase | NAD+ + Quinate <-> 3-Dehydroquinate + H+ + NADH | cytosol | - | WP_001602623.1 | -
MELTOX: Melilotate 3-monooxygenase | H+ + Melilotate + NADH + O2 -> 3-(2,3-Dihydroxyphenyl)propanoate + H2O + NAD+ | cytosol | 1.14.13.4 | A311_RS19615 | -
PACCOAL: Phenylacetate Coenzyme A Ligase | ATP + CoA + phenylacetate -> AMP + phenylacetyl-CoA(4-) + Diphosphate | cytosol | 6.2.1.30 | - | -
PHACOAO: predicted multicomponent oxygenase/reductase subunit for phenylacetic acid degradation | H2O + O2 + phenylacetyl-CoA(4-) -> cis-dihydrodiol derivative of phenylacetyl-CoA | cytosol | 1.14.13.149 | - | -
KACOAT2: Beta-ketoadipyl-CoA thiolase | CoA + cis-dihydrodiol derivative of phenylacetyl-CoA + H2O -> Acetyl-CoA + 3-hydroxyadipyl-CoA | cytosol | 2.3.1.16 | - | -
PHYCBOXL: L-Phenylalanine Carboxy-Lyase | H+ + L-phenylalanine -> CO2 + 2-phenylethanamine | cytosol | 4.1.1.28, 4.1.1.53 | WP_001005579.1 or A311_RS00115 | -
PPPNDO: Phenylpropanoate Dioxygenase | H+ + NADH + O2 + Phenylpropanoate -> cis-3-(3-carboxyethyl)-3,5-cyclohexadiene-1,2-diol + NAD+ | cytosol | 1.14.12.19 | A311_RS08430 or A311_RS08425 or (A311_RS08410 and A311_RS08420) | -
DHPPD: 2,3-dihydroxyphenylpropionate dehydrogenase | cis-3-(3-carboxyethyl)-3,5-cyclohexadiene-1,2-diol + NAD+ -> 3-(2,3-Dihydroxyphenyl)propanoate + H+ + NADH | cytosol | 1.3.1.87 | A311_RS08415 | -